Cysteine and methionine metabolism in Homo sapiens
Subsystem of blankName (saracardoso/Metabolic_Models), a genome-scale metabolic model of Homo sapiens. It holds 40 reactions and 39 genes.

reaction | equation | compartment | EC | gene rule | PMID
MAR03877 | H2O + SAH => adenosine + homocysteine | cytosol | 3.3.1.1 | AHCY or AHCYL2 or AHCYL1 | 8093102
MAR03879 | homocysteine + serine => H2O + L-cystathionine | cytosol | 4.2.1.22 | CBS | 681363
MAR03881 | H2O + L-cystathionine => 2-oxobutyrate + cysteine + H+ + NH3 | cytosol | 4.4.1.1 | CTH | 10212249, 629532 Closed in the default model.
MAR03912 | AKG + cysteine <=> glutamate + mercaptopyruvate | cytosol | 2.6.1.1, 2.6.1.3 | GOT1 or GOT2 | 7426616, 7719646
MAR05391 | 4-methylthio-2-oxobutanoic acid + glutamate => AKG + methionine | cytosol | 2.6.1.5 | TAT | - Closed in the default model.
MAR08066 | 3-sulfopyruvate + glutamate <=> AKG + L-cysteate | cytosol | 2.6.1.1, 2.6.1.3 | GOT1 or GOT2 | -
MAR03875 | ATP + H2O + methionine => Pi + PPi + SAM | cytosol | 2.5.1.6 | MAT2B or MAT1A or MAT2A | 7213623 Closed in the default model.
MAR05390 | H2O + methionine + O2 => 4-methylthio-2-oxobutanoic acid + H+ + H2O2 + NH3 | cytosol | 1.4.3.2 | IL4I1 | -
MAR09953: Methionine Transaminase | methionine + pyruvate => alanine + 4-Methyl-Thio-Oxo-Butyrate | cytosol | 3.1.1.3 | - | 1770796, 3689352, 7848263, 619045 Closed in the default model.
MAR09954: Methionine Decarboxylase | H+ + 4-Methyl-Thio-Oxo-Butyrate => CO2 + 3-Methyl-Thio-Propionate | cytosol | 3.1.1.3 | - | 100496, 619045 Closed in the default model.
MAR03928 | H+ + mercaptopyruvate + sulfite => H2S2O3 + pyruvate | cytosol | 2.8.1.2 | MPST or TST | 1953758, 851908
MAR02027: L-Cysteine L-Homocysteine-Lyase (Deaminating) | cysteine + H2O <=> H+ + H2S + NH4+ + pyruvate | cytosol | 4.4.1.1 | CTH | 10212249, 629532
MAR04323 | H+ + H2S + serine => cysteine + H2O | cytosol | 4.2.1.22 | CBS | 681363 Closed in the default model.
MAR03996 | cystine + H+ + NADH <=> 2 cysteine + NAD+ | cytosol | 1.8.1.6 | - | -
MAR04302 | cysteine + H2O => 2 H+ + H2S + NH3 + pyruvate | cytosol | 4.4.1.1, 4.4.1.8 | CTH | 10212249, 629532 Closed in the default model.
MAR08685 | 3-mercaptolactate + cysteine + NAD+ => 3-mercaptolactate-cysteine-disulfide + H+ + NADH | cytosol | - | - | - Closed in the default model.
MAR08993: Formation of Sulfocysteine | cysteine + H+ + sulfite => S-Sulfo-L-Cysteine | cytosol | - | - | 2621485 Closed in the default model.
MAR06515 | mercaptopyruvate + sulfite => pyruvate + thiosulfate | cytosol | 2.8.1.2 | MPST or TST | -
MAR06518 | hydrogen-cyanide + mercaptopyruvate => H+ + pyruvate + thiocyanate | cytosol | 2.8.1.2 | MPST or TST | -
MAR03917 | 5-methyl-THF + homocysteine => H+ + methionine + THF | cytosol | 2.1.1.13 | MTR | 7961628, 9013615
MAR03920 | H2O + homocysteine-thiolactone <=> H+ + homocysteine | cytosol | 3.1.1.2 | PON1 or PON3 or PON2 | 12234471, 11226414
MAR11299: Formation of Homocystine | 2 GSH + L-Homocystine <=> GSSG + 2 homocysteine | cytosol | - | - | 6808450, 24302617
MAR03919 | H2O + N-acetylmethionine => acetate + methionine | cytosol | 3.5.1.14 | ABHD14A-ACY1 or ACY1 | 9518469 Closed in the default model.
MAR03995 | cystine + H+ + NADPH => 2 cysteine + NADP+ | cytosol | 1.8.1.9 | ATG9B or TXNRD2 or TXNRD3 or TXNRD1 | 18042542 Closed in the default model.
MAR05381 | PAPS + thioredoxin => 2 H+ + oxidized thioredoxin + PAP + sulfite | cytosol | - | SULT1A3 | -
MAR05385 | methylthioribose-1p => S-methyl-5-thio-D-ribulose-1-phosphate | cytosol | 5.3.1.23 | MRI1 | -
MAR05386 | S-methyl-5-thio-D-ribulose-1-phosphate => 2,3-diketo-5-methylthiopentyl-1-phosphate + H2O | cytosol | 4.2.1.109 | APIP | -
MAR05387: Acireductone Synthase | 2,3-diketo-5-methylthiopentyl-1-phosphate + H2O => 1,2-dihydroxy-5-(methylthio)pent-1-en-3-one + Pi | cytosol | 3.1.3.77 | ENOPH1 | 21749716
MAR05389: Acireductone Dixoygenase 1 | 1,2-dihydroxy-5-(methylthio)pent-1-en-3-one + O2 => 4-methylthio-2-oxobutanoic acid + formate + 2 H+ | cytosol | 1.13.11.54 | ADI1 | 21749716
MAR05418 | CoA + H+ + N-acetylmethionine => acetyl-CoA + methionine | mitochondria | 2.3.1.1 | NAGS | 12594532, 12459178 Closed in the default model.
MAR05419 | CoA + H+ + N-acetyl-L-cysteine <=> acetyl-CoA + cysteine | mitochondria | 2.3.1.1 | NAGS | 8898873, 7126172
MAR06519 | 3-mercaptolactate + NAD+ => H+ + mercaptopyruvate + NADH | cytosol | 1.1.1.27 | LDHB or UEVLD or LDHC or LDHAL6A or LDHAL6B | - Closed in the default model.
MAR06520 | hydrogen-cyanide + thiosulfate <=> H+ + sulfite + thiocyanate | mitochondria | 2.8.1.1 | MPST or TST | 1953758, 9070219
MAR04189 | H2O + O2 + sulfite => H2O2 + sulfate | mitochondria | 1.8.3.1 | SUOX | 12763039, 16475804, 17459792 Closed in the default model.
MAR08062 | dehydroalanine + NADPH + PAPS => L-cysteate + NADP+ + PAP | cytosol | - | SULT1A3 | -
MAR08068 | (S)-3-sulfolactate + NAD+ <=> 3-sulfopyruvate + H+ + NADH | cytosol | 1.1.1.37 | MDH1 or MDH1B | -
MAR08069 | (S)-3-sulfolactate + NAD+ <=> 3-sulfopyruvate + H+ + NADH | mitochondria | 1.1.1.37 | MDH2 | -
MAR08067 | 3-sulfopyruvate + glutamate <=> AKG + L-cysteate | mitochondria | 2.6.1.1, 2.6.1.3 | GOT2 | -
MAR08682 | cystine + 2 GSH => 2 cysteine + GSSG | cytosol | - | - | - Closed in the default model.
MAR08974: Hypotaurine Oxidase, Extracellular | O2 + 2 hypotaurine => 2 taurine | extracellular | - | - | - Closed in the default model.